A KEGG organism pathway
Organism: Aeromonas sp. ASNIH5 (Prokaryotes > Bacteria > other Gammaproteobacteria > Aeromonas)
Projected from a reference pathway through KEGG orthologs, so not all of it need apply to this organism.
Only part of this genome's gene assignments is listed here.

[Reactions]
UDP-N-acetyl-alpha-D-glucosamine => UDP-N-acetyl-3-(1-carboxyvinyl)-D-glucosamine. Phosphoenolpyruvate + UDP-N-acetyl-alpha-D-glucosamine <=> UDP-N-acetyl-3-(1-carboxyvinyl)-D-glucosamine + Orthophosphate (R00660, EC 2.5.1.7). Catalysed by UDP-N-acetylglucosamine 1-carboxyvinyltransferase: murA (C2U30_16630).
UDP-N-acetylmuramoyl-L-alanyl-gamma-D-glutamyl-L-lysine + D-Alanyl-D-alanine => UDPMurNAc(oyl-L-Ala-D-gamma-Glu-L-Lys-D-Ala-D-Ala). ATP + UDP-N-acetylmuramoyl-L-alanyl-gamma-D-glutamyl-L-lysine + D-Alanyl-D-alanine <=> ADP + Orthophosphate + UDPMurNAc(oyl-L-Ala-D-gamma-Glu-L-Lys-D-Ala-D-Ala) (R04573, EC 6.3.2.10). Catalysed by UDP-N-acetylmuramoyl-tripeptide--D-alanyl-D-alanine ligase: C2U30_16870.
UDPMurNAc(oyl-L-Ala-D-gamma-Glu-L-Lys-D-Ala-D-Ala) + di-trans,poly-cis-Undecaprenyl phosphate => MurAc(oyl-L-Ala-D-gamma-Glu-L-Lys-D-Ala-D-Ala)-diphospho-undecaprenol. UDPMurNAc(oyl-L-Ala-D-gamma-Glu-L-Lys-D-Ala-D-Ala) + di-trans,poly-cis-Undecaprenyl phosphate <=> UMP + MurAc(oyl-L-Ala-D-gamma-Glu-L-Lys-D-Ala-D-Ala)-diphospho-undecaprenol (R05629, EC 2.7.8.13). Catalysed by phospho-N-acetylmuramoyl-pentapeptide-transferase: C2U30_16875.
MurAc(oyl-L-Ala-D-gamma-Glu-L-Lys-D-Ala-D-Ala)-diphospho-undecaprenol => Undecaprenyl-diphospho-N-acetylmuramoyl-(N-acetylglucosamine)-L-alanyl-gamma-D-glutamyl-L-lysyl-D-alanyl-D-alanine. MurAc(oyl-L-Ala-D-gamma-Glu-L-Lys-D-Ala-D-Ala)-diphospho-undecaprenol + UDP-N-acetyl-alpha-D-glucosamine <=> Undecaprenyl-diphospho-N-acetylmuramoyl-(N-acetylglucosamine)-L-alanyl-gamma-D-glutamyl-L-lysyl-D-alanyl-D-alanine + UDP (R05662, EC 2.4.1.227). Catalysed by UDP-N-acetylglucosamine--N-acetylmuramyl-(pentapeptide) pyrophosphoryl-undecaprenol N-acetylglucosamine transferase: murG (C2U30_16890).
UDP-N-acetylmuramoyl-L-alanyl-gamma-D-glutamyl-meso-2,6-diaminopimelate + D-Alanyl-D-alanine => UDP-N-acetylmuramoyl-L-alanyl-D-glutamyl-6-carboxy-L-lysyl-D-alanyl-D-alanine. ATP + UDP-N-acetylmuramoyl-L-alanyl-gamma-D-glutamyl-meso-2,6-diaminopimelate + D-Alanyl-D-alanine <=> ADP + Orthophosphate + UDP-N-acetylmuramoyl-L-alanyl-D-glutamyl-6-carboxy-L-lysyl-D-alanyl-D-alanine (R04617, EC 6.3.2.10). Catalysed by UDP-N-acetylmuramoyl-tripeptide--D-alanyl-D-alanine ligase: C2U30_16870.
UDP-N-acetylmuramoyl-L-alanyl-D-glutamyl-6-carboxy-L-lysyl-D-alanyl-D-alanine + di-trans,poly-cis-Undecaprenyl phosphate => Undecaprenyl-diphospho-N-acetylmuramoyl-L-alanyl-D-glutamyl-meso-2,6-diaminopimeloyl-D-alanyl-D-alanine. UDP-N-acetylmuramoyl-L-alanyl-D-glutamyl-6-carboxy-L-lysyl-D-alanyl-D-alanine + di-trans,poly-cis-Undecaprenyl phosphate <=> UMP + Undecaprenyl-diphospho-N-acetylmuramoyl-L-alanyl-D-glutamyl-meso-2,6-diaminopimeloyl-D-alanyl-D-alanine (R05630, EC 2.7.8.13). Catalysed by phospho-N-acetylmuramoyl-pentapeptide-transferase: C2U30_16875.
Undecaprenyl-diphospho-N-acetylmuramoyl-L-alanyl-D-glutamyl-meso-2,6-diaminopimeloyl-D-alanyl-D-alanine => Undecaprenyl-diphospho-N-acetylmuramoyl-(N-acetylglucosamine)-L-alanyl-D-glutamyl-meso-2,6-diaminopimeloyl-D-alanyl-D-alanine. Undecaprenyl-diphospho-N-acetylmuramoyl-L-alanyl-D-glutamyl-meso-2,6-diaminopimeloyl-D-alanyl-D-alanine + UDP-N-acetyl-alpha-D-glucosamine <=> Undecaprenyl-diphospho-N-acetylmuramoyl-(N-acetylglucosamine)-L-alanyl-D-glutamyl-meso-2,6-diaminopimeloyl-D-alanyl-D-alanine + UDP (R05032, EC 2.4.1.227). Catalysed by UDP-N-acetylglucosamine--N-acetylmuramyl-(pentapeptide) pyrophosphoryl-undecaprenol N-acetylglucosamine transferase: murG.
D-Alanine <=> D-Alanyl-D-alanine. ATP + 2 D-Alanine <=> ADP + Orthophosphate + D-Alanyl-D-alanine (R01150, EC 6.3.2.4). Catalysed by D-alanine-D-alanine ligase: C2U30_02060.
trans,trans-Farnesyl diphosphate => di-trans,poly-cis-Undecaprenyl diphosphate. trans,trans-Farnesyl diphosphate + 8 Isopentenyl diphosphate <=> di-trans,poly-cis-Undecaprenyl diphosphate + 8 Diphosphate (R06447, EC 2.5.1.31). Catalysed by undecaprenyl diphosphate synthase: uppS (C2U30_20515).
di-trans,poly-cis-Undecaprenyl diphosphate => di-trans,poly-cis-Undecaprenyl phosphate. di-trans,poly-cis-Undecaprenyl diphosphate + H2O <=> di-trans,poly-cis-Undecaprenyl phosphate + Orthophosphate (R05627, EC 3.6.1.27). Catalysed by undecaprenyl-diphosphatase: C2U30_18880.

[Other genes on the map]
C2U30_16885: cell division protein FtsW [K03588; EC 2.4.99.28]
mrcB (C2U30_10150): penicillin-binding protein 1B [K05365; EC 2.4.99.28, 3.4.16.4]
pbpC (C2U30_05555): penicillin-binding protein 1C [K05367; EC 2.4.99.28]
mrdA (C2U30_08245): penicillin-binding protein 2 [K05515; EC 3.4.16.4]
dacB (C2U30_05315): serine-type D-Ala-D-Ala carboxypeptidase/endopeptidase (penicillin-binding protein 4) [K07259; EC 3.4.16.4, 3.4.21.-]

This pathway is Peptidoglycan biosynthesis - Aeromonas sp. ASNIH5.
KEGG pathway aes00550
Class: Metabolism > Glycan biosynthesis and metabolism
